One subsystem of bin5.fa_assembly.RAST.mdl (vicru93/Community-scale-metabolic-modelling-in-AD), a genome-scale metabolic model of an organism or community that the file does not name: 5 reactions and 6 genes.
The model file names no subsystems; reactions are grouped by the subsystem or pathway that their identifiers have in BiGG, VMH, KEGG or MetaCyc, so a group may be only a fragment of its pathway.

reaction | equation | compartment | EC | gene rule | PMID
nitric-oxide:oxidized azurin oxidoreductase | H2O + NO + Oxidized azurin <-> 2 H+ + Nitrite + Reduced azurin | cytosol | 1.7.2.1 | bin5.fa_assembly.RAST.CDS.2170_mRNA and bin5.fa_assembly.RAST.CDS.2170 | -
Nitrite:ferredoxin oxidoreductase | H2O + Nitrite + 2 Oxidizedferredoxin -> 3 H+ + Nitrate + 2 Reducedferredoxin | cytosol | 1.7.7.2 | - | -
ammonia:NAD+ oxidoreductase | H2O + NAD + NH3 <-> NADH + 2 H+ + Hydroxylamine | cytosol | 1.7.1.10, 1.7.99.1 | bin5.fa_assembly.RAST.CDS.1927 and bin5.fa_assembly.RAST.CDS.1928_mRNA and bin5.fa_assembly.RAST.CDS.1928 and bin5.fa_assembly.RAST.CDS.1927_mRNA | -
carbamate hydro-lyase | 2 H+ + Carbamate -> CO2 + NH3 | cytosol | 3.5.1.110, 4.2.1.104 | - | -
carbonate hydro-lyase (carbon-dioxide-forming) | H2O + CO2 -> H+ + H2CO3 | cytosol | 4.2.1.1 | - | -

Subsystem: Nitrogen metabolism